# Lipoic acid metabolism - Mycobacterium tuberculosis Haarlem/NITR202
KEGG pathway mtuh00785
Organism: Mycobacterium tuberculosis Haarlem/NITR202 (Prokaryotes > Bacteria > Actinomycetota > Mycobacterium)
Derived from the reference map by orthology, which does not show that the pathway is active here.
Class: Metabolism > Metabolism of cofactors and vitamins

Pyruvate oxidation, pyruvate => acetyl-CoA (module M00307, complete in this genome)
(1) Pyruvate + Thiamin diphosphate => 2-(alpha-Hydroxyethyl)thiamine diphosphate. Pyruvate + Thiamin diphosphate <=> 2-(alpha-Hydroxyethyl)thiamine diphosphate + CO2 (R00014, EC 1.2.4.1). Catalysed by pyruvate dehydrogenase E1 component: aceE (I917_15785).
(2) 2-(alpha-Hydroxyethyl)thiamine diphosphate + Enzyme N6-(lipoyl)lysine <=> [Dihydrolipoyllysine-residue acetyltransferase] S-acetyldihydrolipoyllysine + Thiamin diphosphate (R03270, EC 1.2.4.1). Catalysed by pyruvate dehydrogenase E1 component: aceE.
(3) [Dihydrolipoyllysine-residue acetyltransferase] S-acetyldihydrolipoyllysine => Acetyl-CoA + Enzyme N6-(dihydrolipoyl)lysine. Acetyl-CoA + Enzyme N6-(dihydrolipoyl)lysine <=> CoA + [Dihydrolipoyllysine-residue acetyltransferase] S-acetyldihydrolipoyllysine (R02569, EC 2.3.1.12). Catalysed by pyruvate dehydrogenase E2 component (dihydrolipoyllysine-residue acetyltransferase): I917_15575.
* Alternative to steps 1-3: Pyruvate => Acetyl-CoA. Pyruvate + CoA + NAD+ <=> Acetyl-CoA + CO2 + NADH + H+ (R00209, EC 1.2.1.104). Catalysed by pyruvate dehydrogenase E1 component: aceE; dihydrolipoyl dehydrogenase: I917_03315; pyruvate dehydrogenase E2 component (dihydrolipoyllysine-residue acetyltransferase): I917_15575.
(4) Enzyme N6-(dihydrolipoyl)lysine <=> Enzyme N6-(lipoyl)lysine. Enzyme N6-(dihydrolipoyl)lysine + NAD+ <=> Enzyme N6-(lipoyl)lysine + NADH + H+ (R07618, EC 1.8.1.4). Catalysed by dihydrolipoyl dehydrogenase: I917_03315.

Lipoic acid biosynthesis, plants and bacteria, octanoyl-ACP => dihydrolipoyl-E2/H (module M00881, complete in this genome)
(1) Octanoyl-[acp] => [Lipoyl-carrier protein E2]-N6-octanoyl-L-lysine. Octanoyl-[acp] + Lipoyl-carrier protein E2 <=> [Lipoyl-carrier protein E2]-N6-octanoyl-L-lysine + Acyl-carrier protein (R12427, EC 2.3.1.181). Catalysed by lipoyl(octanoyl) transferase: I917_15585.
(2) [Lipoyl-carrier protein E2]-N6-octanoyl-L-lysine => Enzyme N6-(dihydrolipoyl)lysine. [Lipoyl-carrier protein E2]-N6-octanoyl-L-lysine + [Fe-S] cluster scaffold protein carrying a [4Fe-4S]2+ cluster + 2 S-Adenosyl-L-methionine + 2 Reduced [2Fe-2S] ferredoxin + 8 H+ <=> Enzyme N6-(dihydrolipoyl)lysine + [Fe-S] cluster scaffold protein + 2 Hydrogen sulfide + 4 Fe2+ + 2 L-Methionine + 2 5'-Deoxyadenosine + 2 Oxidized [2Fe-2S] ferredoxin (R12423, EC 2.8.1.8). Catalysed by lipoyl synthase: I917_15590.
(3) From the substrate of step 1: Octanoyl-[acp] => [Glycine cleavage system H]-N6-octanoyl-L-lysine. Octanoyl-[acp] + Glycine cleavage system H <=> [Glycine cleavage system H]-N6-octanoyl-L-lysine + Acyl-carrier protein (R12428, EC 2.3.1.181). Catalysed by lipoyl(octanoyl) transferase: I917_15585.
(4) [Glycine cleavage system H]-N6-octanoyl-L-lysine => Dihydrolipoylprotein. [Glycine cleavage system H]-N6-octanoyl-L-lysine + [Fe-S] cluster scaffold protein carrying a [4Fe-4S]2+ cluster + 2 S-Adenosyl-L-methionine + 2 Reduced [2Fe-2S] ferredoxin + 8 H+ <=> Dihydrolipoylprotein + [Fe-S] cluster scaffold protein + 2 Hydrogen sulfide + 4 Fe2+ + 2 L-Methionine + 2 5'-Deoxyadenosine + 2 Oxidized [2Fe-2S] ferredoxin (R12424, EC 2.8.1.8). Catalysed by lipoyl synthase: I917_15590.

Glycine cleavage system (module M00621, partly present)
(1) Glycine + Lipoylprotein => [Protein]-S8-aminomethyldihydrolipoyllysine + CO2. Reaction R03425. No gene is listed for this step.
(2) [Protein]-S8-aminomethyldihydrolipoyllysine + Tetrahydrofolate <=> Dihydrolipoylprotein + 5,10-Methylenetetrahydrofolate + Ammonia (R04125, EC 2.1.2.10). Catalysed by glycine cleavage system T protein (aminomethyltransferase): gcvT (I917_15530).
(3) Dihydrolipoylprotein <=> Lipoylprotein. Dihydrolipoylprotein + NAD+ <=> Lipoylprotein + NADH + H+ (R03815, EC 1.8.1.4). Catalysed by dihydrolipoyl dehydrogenase: I917_03315.
(4) From the substrate of step 2: Glycine + Tetrahydrofolate => Ammonia + 5,10-Methylenetetrahydrofolate. Glycine + Tetrahydrofolate + NAD+ <=> 5,10-Methylenetetrahydrofolate + Ammonia + CO2 + NADH + H+ (R01221, EC 1.4.1.27). Catalysed by dihydrolipoyl dehydrogenase: I917_03315; glycine cleavage system T protein (aminomethyltransferase): gcvT; glycine cleavage system H protein: I917_12975.

Further reactions
* Links Thiamin diphosphate + 3-Methyl-2-oxobutanoic acid and 2-Methyl-1-hydroxypropyl-ThPP. 3-Methyl-2-oxobutanoic acid + Thiamin diphosphate <=> 2-Methyl-1-hydroxypropyl-ThPP + CO2 (R07599, EC 1.2.4.4). Catalysed by 2-oxoisovalerate dehydrogenase E1 component subunit beta: I917_17620.
* Links 2-Methyl-1-hydroxypropyl-ThPP + Enzyme N6-(lipoyl)lysine and Thiamin diphosphate + [Dihydrolipoyllysine-residue (2-methylpropanoyl)transferase] S-(2-methylpropanoyl)dihydrolipoyllysine. 2-Methyl-1-hydroxypropyl-ThPP + Enzyme N6-(lipoyl)lysine <=> [Dihydrolipoyllysine-residue (2-methylpropanoyl)transferase] S-(2-methylpropanoyl)dihydrolipoyllysine + Thiamin diphosphate (R07600, EC 1.2.4.4). Catalysed by 2-oxoisovalerate dehydrogenase E1 component subunit beta: I917_17620.
* Links Thiamin diphosphate + 4-Methyl-2-oxopentanoate and 3-Methyl-1-hydroxybutyl-ThPP. 4-Methyl-2-oxopentanoate + Thiamin diphosphate <=> 3-Methyl-1-hydroxybutyl-ThPP + CO2 (R07601, EC 1.2.4.4). Catalysed by 2-oxoisovalerate dehydrogenase E1 component subunit beta: I917_17620.
* Links 3-Methyl-1-hydroxybutyl-ThPP + Enzyme N6-(lipoyl)lysine and Thiamin diphosphate + [Dihydrolipoyllysine-residue (2-methylpropanoyl)transferase] S-(3-methylbutanoyl)dihydrolipoyllysine. 3-Methyl-1-hydroxybutyl-ThPP + Enzyme N6-(lipoyl)lysine <=> [Dihydrolipoyllysine-residue (2-methylpropanoyl)transferase] S-(3-methylbutanoyl)dihydrolipoyllysine + Thiamin diphosphate (R07602, EC 1.2.4.4). Catalysed by 2-oxoisovalerate dehydrogenase E1 component subunit beta: I917_17620.
* Links Thiamin diphosphate + (S)-3-Methyl-2-oxopentanoic acid and 2-Methyl-1-hydroxybutyl-ThPP. (S)-3-Methyl-2-oxopentanoic acid + Thiamin diphosphate <=> 2-Methyl-1-hydroxybutyl-ThPP + CO2 (R07603, EC 1.2.4.4). Catalysed by 2-oxoisovalerate dehydrogenase E1 component subunit beta: I917_17620.
* Links 2-Methyl-1-hydroxybutyl-ThPP + Enzyme N6-(lipoyl)lysine and Thiamin diphosphate + [Dihydrolipoyllysine-residue (2-methylpropanoyl)transferase] S-(2-methylbutanoyl)dihydrolipoyllysine. 2-Methyl-1-hydroxybutyl-ThPP + Enzyme N6-(lipoyl)lysine <=> [Dihydrolipoyllysine-residue (2-methylpropanoyl)transferase] S-(2-methylbutanoyl)dihydrolipoyllysine + Thiamin diphosphate (R07604, EC 1.2.4.4). Catalysed by 2-oxoisovalerate dehydrogenase E1 component subunit beta: I917_17620.

Modules complete in this genome
* Pyruvate oxidation, pyruvate => acetyl-CoA (M00307)
* Lipoic acid biosynthesis, plants and bacteria, octanoyl-ACP => dihydrolipoyl-E2/H (M00881)
